Pseudomonas_E_qingdaonensis_S5_bc5_testmultiplegenomes (TheMEMOLab/SalmonMicrobialGenomeAtlas_SMGA): Methionine and cysteine metabolism
Organism: an organism or community that the file does not name
26 reactions and 55 genes.

reaction | equation | compartment | EC | gene rule | PMID
5MTHCYST: Methyltransferase | 5 Methyltetrahydropteroyltri L glutamate + S-Adenosyl-L-homocysteine + H+ <=> S-Adenosyl-L-methionine + Tetrahydropteroyltri L glutamate | cytosol | - | Pseudomonas_E_qingdaonensis_S5_bc5__testmultiplegenomes.RAST.CDS.2756 or Pseudomonas_E_qingdaonensis_S5_bc5__testmultiplegenomes.RAST.CDS.6229 or Pseudomonas_E_qingdaonensis_S5_bc5__testmultiplegenomes.RAST.CDS.2755 or Pseudomonas_E_qingdaonensis_S5_bc5__testmultiplegenomes.RAST.CDS.6228 | -
AHC: Adenosylhomocysteinase | S-Adenosyl-L-homocysteine + H2O <=> Adenosine + L-homocysteine | cytosol | - | Pseudomonas_E_qingdaonensis_S5_bc5__testmultiplegenomes.RAST.CDS.5765 | -
AHSERL3: O-Acetyl-L-homoserine acetate-lyase | O-Acetyl-L-homoserine + Reduced thioredoxin + thiosulfate(2-) <=> Acetate + H+ + L-homocysteine + Sulfite + Oxidized thioredoxin | cytosol | - | Pseudomonas_E_qingdaonensis_S5_bc5__testmultiplegenomes.RAST.CDS.2253 or Pseudomonas_E_qingdaonensis_S5_bc5__testmultiplegenomes.RAST.CDS.3287 or Pseudomonas_E_qingdaonensis_S5_bc5__testmultiplegenomes.RAST.CDS.1407 | -
CYSS3r: cysteine synthase (Thiosulfate) | O-Acetyl-L-serine + Reduced thioredoxin + thiosulfate(2-) <=> Acetate + L-cysteine + H+ + Sulfite + Oxidized thioredoxin | cytosol | - | Pseudomonas_E_qingdaonensis_S5_bc5__testmultiplegenomes.RAST.CDS.723 | -
CYSDS: Cysteine Desulfhydrase | L-cysteine + H2O => Hydrogen sulfide + Ammonium + Pyruvate | cytosol | 4.4.1.1, 4.4.1.28, 4.4.1.8 | Pseudomonas_E_qingdaonensis_S5_bc5__testmultiplegenomes.RAST.CDS.6226 | -
AHSERL2: O-acetylhomoserine (thiol)-lyase | O-Acetyl-L-homoserine + Hydrogen sulfide => Acetate + H+ + L-homocysteine | cytosol | 2.5.1.49 | Pseudomonas_E_qingdaonensis_S5_bc5__testmultiplegenomes.RAST.CDS.3287 or Pseudomonas_E_qingdaonensis_S5_bc5__testmultiplegenomes.RAST.CDS.2253 or Pseudomonas_E_qingdaonensis_S5_bc5__testmultiplegenomes.RAST.CDS.1407 | -
CYSTS: Cystathionine Beta-Synthase | L-homocysteine + L-serine => L-cystathionine + H2O | cytosol | 4.2.1.22 | Pseudomonas_E_qingdaonensis_S5_bc5__testmultiplegenomes.RAST.CDS.6227 | -
CYSTGL: Cystathionine G-Lyase | L-cystathionine + H2O => 2-Oxobutanoate + L-cysteine + Ammonium | cytosol | 4.4.1.1 | Pseudomonas_E_qingdaonensis_S5_bc5__testmultiplegenomes.RAST.CDS.6226 | -
CYSTA: Cysteine Transaminase | 2-Oxoglutarate + L-cysteine <=> L-glutamate + 3-mercaptopyruvate | cytosol | 2.6.1.1, 2.6.1.3 | Pseudomonas_E_qingdaonensis_S5_bc5__testmultiplegenomes.RAST.CDS.3024 or Pseudomonas_E_qingdaonensis_S5_bc5__testmultiplegenomes.RAST.CDS.1621 or Pseudomonas_E_qingdaonensis_S5_bc5__testmultiplegenomes.RAST.CDS.1492 or Pseudomonas_E_qingdaonensis_S5_bc5__testmultiplegenomes.RAST.CDS.1620 or Pseudomonas_E_qingdaonensis_S5_bc5__testmultiplegenomes.RAST.CDS.5115 or Pseudomonas_E_qingdaonensis_S5_bc5__testmultiplegenomes.RAST.CDS.830 or Pseudomonas_E_qingdaonensis_S5_bc5__testmultiplegenomes.RAST.CDS.2318 or Pseudomonas_E_qingdaonensis_S5_bc5__testmultiplegenomes.RAST.CDS.2443 or Pseudomonas_E_qingdaonensis_S5_bc5__testmultiplegenomes.RAST.CDS.5116 or Pseudomonas_E_qingdaonensis_S5_bc5__testmultiplegenomes.RAST.CDS.2316 or Pseudomonas_E_qingdaonensis_S5_bc5__testmultiplegenomes.RAST.CDS.1696 or Pseudomonas_E_qingdaonensis_S5_bc5__testmultiplegenomes.RAST.CDS.2414 or Pseudomonas_E_qingdaonensis_S5_bc5__testmultiplegenomes.RAST.CDS.2317 or Pseudomonas_E_qingdaonensis_S5_bc5__testmultiplegenomes.RAST.CDS.1485 or Pseudomonas_E_qingdaonensis_S5_bc5__testmultiplegenomes.RAST.CDS.5463 or Pseudomonas_E_qingdaonensis_S5_bc5__testmultiplegenomes.RAST.CDS.3023 or Pseudomonas_E_qingdaonensis_S5_bc5__testmultiplegenomes.RAST.CDS.741 | -
UNK3: 2-keto-4-methylthiobutyrate transamination | 2-keto-4-methylthiobutyrate + L-glutamate => 2-Oxoglutarate + L-methionine | cytosol | 2.6.1.5, 2.6.1.57 | Pseudomonas_E_qingdaonensis_S5_bc5__testmultiplegenomes.RAST.CDS.133 | -
METAT: Methionine Adenosyltransferase | ATP + H2O + L-methionine => S-Adenosyl-L-methionine + phosphate + Diphosphate | cytosol | 2.5.1.6 | Pseudomonas_E_qingdaonensis_S5_bc5__testmultiplegenomes.RAST.CDS.5779 or Pseudomonas_E_qingdaonensis_S5_bc5__testmultiplegenomes.RAST.CDS.5780 | -
METGL: methionine g lyase | H2O + L-methionine => 2-Oxobutanoate + Methanethiol + Ammonium | cytosol | 4.4.1.11 | Pseudomonas_E_qingdaonensis_S5_bc5__testmultiplegenomes.RAST.CDS.4047 | -
METSOXR1r: L-methionine-S-oxide reductase, reversible | L-Methionine Sulfoxide + Reduced thioredoxin <=> H2O + L-methionine + Oxidized thioredoxin | cytosol | - | Pseudomonas_E_qingdaonensis_S5_bc5__testmultiplegenomes.RAST.CDS.4705 or Pseudomonas_E_qingdaonensis_S5_bc5__testmultiplegenomes.RAST.CDS.3380 | -
METSr: 5-MethyltetrahydrofolateL-homocysteine S-methyltransferase | 5-Methyltetrahydrofolate + L-homocysteine <=> H+ + L-methionine + 5,6,7,8-Tetrahydrofolate | cytosol | - | Pseudomonas_E_qingdaonensis_S5_bc5__testmultiplegenomes.RAST.CDS.1582 | -
SHSL1: O-succinylhomoserine lyase (L-cysteine) | L-cysteine + O-Succinyl-L-homoserine => L-cystathionine + H+ + Succinate | cytosol | 2.5.1.48 | Pseudomonas_E_qingdaonensis_S5_bc5__testmultiplegenomes.RAST.CDS.3287 or Pseudomonas_E_qingdaonensis_S5_bc5__testmultiplegenomes.RAST.CDS.1407 | -
MTHPTGHM: 5 methyltetrahydropteroyltriglutamate homocysteine S methyltransferase | 5 Methyltetrahydropteroyltri L glutamate + L-homocysteine => L-methionine + Tetrahydropteroyltri L glutamate | cytosol | - | Pseudomonas_E_qingdaonensis_S5_bc5__testmultiplegenomes.RAST.CDS.6229 or Pseudomonas_E_qingdaonensis_S5_bc5__testmultiplegenomes.RAST.CDS.2755 or Pseudomonas_E_qingdaonensis_S5_bc5__testmultiplegenomes.RAST.CDS.2756 or Pseudomonas_E_qingdaonensis_S5_bc5__testmultiplegenomes.RAST.CDS.6228 | -
CYSS: cysteine synthase | O-Acetyl-L-serine + Hydrogen sulfide => Acetate + L-cysteine + H+ | cytosol | 2.5.1.47, 2.5.1.65 | Pseudomonas_E_qingdaonensis_S5_bc5__testmultiplegenomes.RAST.CDS.3613 or Pseudomonas_E_qingdaonensis_S5_bc5__testmultiplegenomes.RAST.CDS.723 | -
SHSL2: O-succinylhomoserine lyase (H2S), irreversible | Hydrogen sulfide + O-Succinyl-L-homoserine => H+ + L-homocysteine + Succinate | cytosol | 2.5.1.-, 2.5.1.48 | Pseudomonas_E_qingdaonensis_S5_bc5__testmultiplegenomes.RAST.CDS.1407 or Pseudomonas_E_qingdaonensis_S5_bc5__testmultiplegenomes.RAST.CDS.3287 | -
CYSDDS: D-cysteine desulfhydrase | D-Cysteine + H2O => Hydrogen sulfide + Ammonium + Pyruvate | cytosol | 4.4.1.15 | Pseudomonas_E_qingdaonensis_S5_bc5__testmultiplegenomes.RAST.CDS.5526 | -
DKMPPD2: Acireductone Dixoygenase 1 (Homo Sapiens) | 1,2-Dihydroxy-5-(Methylthio)Pent-1-En-3-One + O2 => 2-keto-4-methylthiobutyrate + Formate + H+ | cytosol | - | Pseudomonas_E_qingdaonensis_S5_bc5__testmultiplegenomes.RAST.CDS.3431 | -
HSERTA: homoserine O-trans-acetylase | Acetyl-CoA + L-homoserine <=> O-Acetyl-L-homoserine + CoA | cytosol | 2.3.1.31 | Pseudomonas_E_qingdaonensis_S5_bc5__testmultiplegenomes.RAST.CDS.4809 | -
METSOXR2: L-methionine-R-sulfoxide reductase | L-methionine-R-sulfoxide + Reduced thioredoxin => H2O + L-methionine + Oxidized thioredoxin | cytosol | 1.8.4.14 | Pseudomonas_E_qingdaonensis_S5_bc5__testmultiplegenomes.RAST.CDS.3380 | -
PAPSR2: phosphoadenylyl-sulfate reductase (glutaredoxin) | glutaredoxin (reduced) + Phosphoadenosine phosphosulfate => glutaredoxin (oxidized) + 2 H+ + adenosine 3,5-bismonophosphate(4-) + Sulfite | cytosol | 1.8.4.8 | Pseudomonas_E_qingdaonensis_S5_bc5__testmultiplegenomes.RAST.CDS.5675 | -
RE3009C | Phosphoadenosine phosphosulfate + Reduced thioredoxin => 2 H+ + adenosine 3,5-bismonophosphate(4-) + Sulfite + Oxidized thioredoxin | cytosol | - | Pseudomonas_E_qingdaonensis_S5_bc5__testmultiplegenomes.RAST.CDS.1256 or (Pseudomonas_E_qingdaonensis_S5_bc5__testmultiplegenomes.RAST.CDS.3623 or Pseudomonas_E_qingdaonensis_S5_bc5__testmultiplegenomes.RAST.CDS.1106 or Pseudomonas_E_qingdaonensis_S5_bc5__testmultiplegenomes.RAST.CDS.3491 or Pseudomonas_E_qingdaonensis_S5_bc5__testmultiplegenomes.RAST.CDS.4943 or Pseudomonas_E_qingdaonensis_S5_bc5__testmultiplegenomes.RAST.CDS.3622) | -
SERATi: Serine acetyltransferase (EC 2.3.1.30) | Acetyl-CoA + L-serine => O-Acetyl-L-serine + CoA | cytosol | - | Pseudomonas_E_qingdaonensis_S5_bc5__testmultiplegenomes.RAST.CDS.5527 or Pseudomonas_E_qingdaonensis_S5_bc5__testmultiplegenomes.RAST.CDS.108 | -
r0060: L-Serine Ammonia-Lyase Ec:4.3.1.17 | L-serine => Ammonium + Pyruvate | cytosol | - | Pseudomonas_E_qingdaonensis_S5_bc5__testmultiplegenomes.RAST.CDS.742 or ((Pseudomonas_E_qingdaonensis_S5_bc5__testmultiplegenomes.RAST.CDS.4749 or Pseudomonas_E_qingdaonensis_S5_bc5__testmultiplegenomes.RAST.CDS.255) and (Pseudomonas_E_qingdaonensis_S5_bc5__testmultiplegenomes.RAST.CDS.4749 or Pseudomonas_E_qingdaonensis_S5_bc5__testmultiplegenomes.RAST.CDS.255)) or Pseudomonas_E_qingdaonensis_S5_bc5__testmultiplegenomes.RAST.CDS.2033 or (Pseudomonas_E_qingdaonensis_S5_bc5__testmultiplegenomes.RAST.CDS.4870 or Pseudomonas_E_qingdaonensis_S5_bc5__testmultiplegenomes.RAST.CDS.2202 or Pseudomonas_E_qingdaonensis_S5_bc5__testmultiplegenomes.RAST.CDS.4869) | -

Genes: Pseudomonas_E_qingdaonensis_S5_bc5__testmultiplegenomes.RAST.CDS.2756, Pseudomonas_E_qingdaonensis_S5_bc5__testmultiplegenomes.RAST.CDS.6229, Pseudomonas_E_qingdaonensis_S5_bc5__testmultiplegenomes.RAST.CDS.2755, Pseudomonas_E_qingdaonensis_S5_bc5__testmultiplegenomes.RAST.CDS.6228, Pseudomonas_E_qingdaonensis_S5_bc5__testmultiplegenomes.RAST.CDS.5765, Pseudomonas_E_qingdaonensis_S5_bc5__testmultiplegenomes.RAST.CDS.3287, Pseudomonas_E_qingdaonensis_S5_bc5__testmultiplegenomes.RAST.CDS.2253, Pseudomonas_E_qingdaonensis_S5_bc5__testmultiplegenomes.RAST.CDS.1407, Pseudomonas_E_qingdaonensis_S5_bc5__testmultiplegenomes.RAST.CDS.5526, Pseudomonas_E_qingdaonensis_S5_bc5__testmultiplegenomes.RAST.CDS.6226, Pseudomonas_E_qingdaonensis_S5_bc5__testmultiplegenomes.RAST.CDS.3613, Pseudomonas_E_qingdaonensis_S5_bc5__testmultiplegenomes.RAST.CDS.723, Pseudomonas_E_qingdaonensis_S5_bc5__testmultiplegenomes.RAST.CDS.3024, Pseudomonas_E_qingdaonensis_S5_bc5__testmultiplegenomes.RAST.CDS.1621, Pseudomonas_E_qingdaonensis_S5_bc5__testmultiplegenomes.RAST.CDS.1492, Pseudomonas_E_qingdaonensis_S5_bc5__testmultiplegenomes.RAST.CDS.1620, Pseudomonas_E_qingdaonensis_S5_bc5__testmultiplegenomes.RAST.CDS.5115, Pseudomonas_E_qingdaonensis_S5_bc5__testmultiplegenomes.RAST.CDS.830, Pseudomonas_E_qingdaonensis_S5_bc5__testmultiplegenomes.RAST.CDS.2318, Pseudomonas_E_qingdaonensis_S5_bc5__testmultiplegenomes.RAST.CDS.2443, Pseudomonas_E_qingdaonensis_S5_bc5__testmultiplegenomes.RAST.CDS.5116, Pseudomonas_E_qingdaonensis_S5_bc5__testmultiplegenomes.RAST.CDS.2316, Pseudomonas_E_qingdaonensis_S5_bc5__testmultiplegenomes.RAST.CDS.1696, Pseudomonas_E_qingdaonensis_S5_bc5__testmultiplegenomes.RAST.CDS.2414, Pseudomonas_E_qingdaonensis_S5_bc5__testmultiplegenomes.RAST.CDS.2317, Pseudomonas_E_qingdaonensis_S5_bc5__testmultiplegenomes.RAST.CDS.1485, Pseudomonas_E_qingdaonensis_S5_bc5__testmultiplegenomes.RAST.CDS.5463, Pseudomonas_E_qingdaonensis_S5_bc5__testmultiplegenomes.RAST.CDS.3023, Pseudomonas_E_qingdaonensis_S5_bc5__testmultiplegenomes.RAST.CDS.741, Pseudomonas_E_qingdaonensis_S5_bc5__testmultiplegenomes.RAST.CDS.6227, Pseudomonas_E_qingdaonensis_S5_bc5__testmultiplegenomes.RAST.CDS.3431, Pseudomonas_E_qingdaonensis_S5_bc5__testmultiplegenomes.RAST.CDS.4809, Pseudomonas_E_qingdaonensis_S5_bc5__testmultiplegenomes.RAST.CDS.5779, Pseudomonas_E_qingdaonensis_S5_bc5__testmultiplegenomes.RAST.CDS.5780, Pseudomonas_E_qingdaonensis_S5_bc5__testmultiplegenomes.RAST.CDS.4047, Pseudomonas_E_qingdaonensis_S5_bc5__testmultiplegenomes.RAST.CDS.4705, Pseudomonas_E_qingdaonensis_S5_bc5__testmultiplegenomes.RAST.CDS.3380, Pseudomonas_E_qingdaonensis_S5_bc5__testmultiplegenomes.RAST.CDS.1582, Pseudomonas_E_qingdaonensis_S5_bc5__testmultiplegenomes.RAST.CDS.5675, Pseudomonas_E_qingdaonensis_S5_bc5__testmultiplegenomes.RAST.CDS.1256, Pseudomonas_E_qingdaonensis_S5_bc5__testmultiplegenomes.RAST.CDS.3623, Pseudomonas_E_qingdaonensis_S5_bc5__testmultiplegenomes.RAST.CDS.1106, Pseudomonas_E_qingdaonensis_S5_bc5__testmultiplegenomes.RAST.CDS.3491, Pseudomonas_E_qingdaonensis_S5_bc5__testmultiplegenomes.RAST.CDS.4943, Pseudomonas_E_qingdaonensis_S5_bc5__testmultiplegenomes.RAST.CDS.3622, Pseudomonas_E_qingdaonensis_S5_bc5__testmultiplegenomes.RAST.CDS.5527, Pseudomonas_E_qingdaonensis_S5_bc5__testmultiplegenomes.RAST.CDS.108, Pseudomonas_E_qingdaonensis_S5_bc5__testmultiplegenomes.RAST.CDS.133, Pseudomonas_E_qingdaonensis_S5_bc5__testmultiplegenomes.RAST.CDS.742, Pseudomonas_E_qingdaonensis_S5_bc5__testmultiplegenomes.RAST.CDS.4749, Pseudomonas_E_qingdaonensis_S5_bc5__testmultiplegenomes.RAST.CDS.255, Pseudomonas_E_qingdaonensis_S5_bc5__testmultiplegenomes.RAST.CDS.2033, Pseudomonas_E_qingdaonensis_S5_bc5__testmultiplegenomes.RAST.CDS.4870, Pseudomonas_E_qingdaonensis_S5_bc5__testmultiplegenomes.RAST.CDS.2202, Pseudomonas_E_qingdaonensis_S5_bc5__testmultiplegenomes.RAST.CDS.4869